Lactobacillus casei M36 (Tjmoutinho/Lactobacillus): genome-scale metabolic model of Lacticaseibacillus casei M36
File 1051657.3.xml in the GitHub repository Tjmoutinho/Lactobacillus.

The model has 1113 reactions, 1160 metabolites and 632 genes. Metabolites by compartment: cytosol 1054, extracellular 106.
The model file names no subsystems; reactions are grouped by the subsystem or pathway that their identifiers have in BiGG, VMH, KEGG or MetaCyc, so a group may be only a fragment of its pathway.

Subsystems (reactions, genes):
- Reactions with no subsystem: 297, 226
- Transport: 113, 120
- Exchange and demand reactions: 107, 0
- Purine metabolism: 52, 42
- Pyrimidine metabolism: 44, 39
- Glycolysis / Gluconeogenesis: 23, 38
- Glycine, serine and threonine metabolism: 20, 22
- Pentose phosphate pathway: 18, 26
- Histidine metabolism: 15, 15
- Galactose metabolism: 14, 23
- Porphyrin and chlorophyll metabolism: 14, 3
- Valine, leucine and isoleucine degradation: 13, 5
- Alanine, aspartate and glutamate metabolism: 13, 14
- Fatty acid biosynthesis: 12, 5
- Amino sugar and nucleotide sugar metabolism: 12, 14
- Starch and sucrose metabolism: 11, 18
- Pantothenate and CoA biosynthesis: 11, 7
- Arginine and proline metabolism: 11, 10
- Pentose and glucuronate interconversions: 11, 15
- One carbon pool by folate: 11, 7
- Pyruvate metabolism: 11, 20
- Cysteine and methionine metabolism: 10, 13
- Glycerophospholipid metabolism: 10, 9
- Nicotinate and nicotinamide metabolism: 10, 10
- Terpenoid backbone biosynthesis: 9, 10
- Lysine biosynthesis: 8, 6
- Vitamin B6 metabolism: 8, 6
- Fructose and mannose metabolism: 8, 12
- Peptidoglycan biosynthesis: 7, 5
- Thiamine metabolism: 7, 8
- Phenylalanine, tyrosine and tryptophan biosynthesis: 7, 9
- Glyoxylate and dicarboxylate metabolism: 7, 11
- Naphthalene degradation: 7, 3
- Ubiquinone and other terpenoid-quinone biosynthesis: 7, 6
- Primary bile acid biosynthesis: 6, 3
- Fatty acid elongation: 6, 1
- Inositol phosphate metabolism: 6, 6
- Anthocyanin biosynthesis: 6, 1
- Propanoate metabolism: 6, 10
- Glutathione metabolism: 5, 6
- Streptomycin biosynthesis: 5, 6
- Sphingolipid metabolism: 4, 4
- Methane metabolism: 4, 8
- Atrazine degradation: 4, 2
- Retinol metabolism: 4, 3
- Folate biosynthesis: 4, 2
- Citrate cycle (TCA cycle): 3, 2
- beta-Alanine metabolism: 3, 4
- Glycerolipid metabolism: 3, 5
- Ascorbate and aldarate metabolism: 3, 4
- Taurine and hypotaurine metabolism: 3, 4
- Geraniol degradation: 3, 1
- Riboflavin metabolism: 3, 2
- Carbon fixation in photosynthetic organisms: 3, 5
- Chloroalkane and chloroalkene degradation: 3, 3
- Drug metabolism - cytochrome P450: 3, 2
- Butanoate metabolism: 3, 3
- Tryptophan metabolism: 3, 2
- D-Glutamine and D-glutamate metabolism: 3, 3
- Limonene and pinene degradation: 2, 1
- glycerol-3-phosphate to cytochrome bo oxidase electron transfer: 2, 1
- Phenylalanine metabolism: 2, 5
- Fatty Acid Degradation: 2, 3
- Steroid biosynthesis: 2, 1
- Arachidonic acid metabolism: 2, 1
- Ether lipid metabolism: 2, 1
- Polycyclic aromatic hydrocarbon degradation: 2, 1
- Lysine degradation: 2, 1
- D-Alanine metabolism: 2, 2
- Carotenoid biosynthesis: 2, 2
- Glycosphingolipid biosynthesis - ganglio series: 2, 2
- Benzoate degradation: 2, 2
- long-chain fatty acid activation: 2, 1
- Drug metabolism - other enzymes: 2, 2
- Tyrosine metabolism: 2, 4
- superpathway of chorismate metabolism: 2, 0
- Biosynthesis of siderophore group nonribosomal peptides: 1, 2
- S-adenosyl-L-methionine cycle I: 1, 1
- superpathway of purines degradation in plants: 1, 1
- superpathway of (Kdo)2-lipid A biosynthesis: 1, 1
- (aminomethyl)phosphonate degradation: 1, 2
- Phosphonate and phosphinate metabolism: 1, 1
- 2-deoxy-D-glucose 6-phosphate degradation: 1, 1
- pyruvate fermentation to opines: 1, 1
- fructan biosynthesis: 1, 3
- glycerol degradation I: 1, 2
- citrate lyase activation: 1, 1
- Clavulanic acid biosynthesis: 1, 1
- Synthesis and degradation of ketone bodies: 1, 1
- Lipoic acid metabolism: 1, 1
- succinoglycan biosynthesis: 1, 2
- Selenocompound metabolism: 1, 2
- superoxide radicals degradation: 1, 1
- Flavone and flavonol biosynthesis: 1, 1
- rubber biosynthesis: 1, 1
- Nitrogen metabolism: 1, 1
- sophoraflavanone G biosynthesis: 1, 1
- glycerol degradation V: 1, 2
- heterolactic fermentation: 1, 2
- ATP biosynthesis: 1, 6
- Lipopolysaccharide biosynthesis: 1, 1
- superpathway of methylglyoxal degradation: 1, 2
- dibenzothiophene desulfurization: 1, 3
- lactose degradation II: 1, 1
- Cyanoamino acid metabolism: 1, 1
- ophiobolin F biosynthesis: 1, 3
- Metabolism of xenobiotics by cytochrome P450: 1, 2
- vicianin bioactivation: 1, 1
- L-lysine biosynthesis V: 1, 1
- superpathway of cytosolic glycolysis (plants), pyruvate dehydrogenase and TCA cycle: 1, 1
- C5-Branched dibasic acid metabolism: 1, 1
- sedoheptulose bisphosphate bypass: 1, 2
- Polyketide sugar unit biosynthesis: 1, 1
- pentose phosphate pathway (oxidative branch) I: 1, 1
- 2'-deoxymugineic acid phytosiderophore biosynthesis: 1, 1
- superpathway of pentose and pentitol degradation: 1, 1
- poly(ribitol phosphate) wall teichoic acid biosynthesis I (B. subtilis): 1, 0
- enterobacterial common antigen biosynthesis: 1, 0

Biomass reaction GramPositiveBiomass auto biomass: 41.2914 ATP + 0.00793966 NAD + 0.00793966 NADP + 0.00793966 CoA + 0.00793966 FAD + 0.00793966 Pyridoxal phosphate + 0.00793966 S-Adenosyl-L-methionine + 0.261005 L-Glutamate + 0.00793966 Heme + 0.00793966 Mn2+ + 0.409331 Glycine + 0.00793966 Zn2+ + 0.267561 L-Alanine + 0.0424026 GTP + 0.323695 L-Lysine + 0.148326 L-Aspartate + 0.00793966 GSH + 0.00793966 Sulfate + 0.193398 L-Arginine + 0.0261242 CTP + 0.261005 L-Glutamine + 0.216753 L-Serine + 0.00793966 TPP + 0.00793966 Cu2+ + 0.113498 L-Methionine + 0.0282247 UTP + 0.00793966 Ca2+ + 0.0544956 L-Tryptophan + 0.176189 L-Phenylalanine + 41.257 H+ + 0.11104 L-Tyrosine + 0.056954 L-Cysteine + 0.00793966 Tetrahydrofolate + 0.00793966 Cl- + 0.34746 L-Leucine + 0.0144396 dATP + 0.00793966 Putrescine + 0.0819482 L-Histidine + 0.161028 L-Proline + 0.148326 L-Asparagine + 0.00793966 Co2+ + 0.307716 L-Valine + 0.186842 L-Threonine + 0.00793966 Calomide + 0.00793966 10-Formyltetrahydrofolate + 0.00793966 K+ + 0.00793966 Riboflavin + 0.0124348 dGTP + 0.00793966 Mg + 0.00793966 Spermidine + 0.270429 L-Isoleucine + 0.00793966 5-Methyltetrahydrofolate + 0.0124348 dCTP + 0.0144396 TTP + 0.00793966 Siroheme + 0.00180606 Bactoprenyl diphosphate + 0.00793966 Fe2+ + 0.00793966 fe3 + 0.00180606 tcam + 0.00793966 ACP + 0.00793966 2-Demethylmenaquinone 8 + 0.00793966 Menaquinone 8 + 0.00858713 phosphatidylethanolamine dioctadecanoyl + 0.00858713 Phosphatidylglycerol dioctadecanoyl + 0.00793966 Ubiquinone-8 + 0.00180606 Peptidoglycan polymer (n subunits) + 0.00180606 glycerol teichoic acid (n=45), linked, unsubstituted + 0.00180606 glycerol teichoic acid (n=45), linked, D-ala substituted + 0.00180606 glycerol teichoic acid (n=45), linked, glucose substituted + 0.00858713 Diisoheptadecanoylphosphatidylethanolamine + 0.00858713 Dianteisoheptadecanoylphosphatidylethanolamine + 0.00858713 Diisoheptadecanoylphosphatidylglycerol + 0.00858713 Dianteisoheptadecanoylphosphatidylglycerol + 0.00180606 Stearoyllipoteichoic acid (n=24), linked, unsubstituted + 0.00180606 Isoheptadecanoyllipoteichoic acid (n=24), linked, unsubstituted + 0.00180606 Anteisoheptadecanoyllipoteichoic acid (n=24), linked, unsubstituted + 0.00180606 Stearoyllipoteichoic acid (n=24), linked, glucose substituted + 0.00180606 Isoheptadecanoyllipoteichoic acid (n=24), linked, glucose substituted + 0.00180606 Anteisoheptadecanoyllipoteichoic acid (n=24), linked, glucose substituted + 0.00180606 Stearoyllipoteichoic acid (n=24), linked, N-acetyl-D-glucosamine + 0.00180606 Isoheptadecanoyllipoteichoic acid (n=24), linked, N-acetyl-D-glucosamine + 0.00180606 Anteisoheptadecanoyllipoteichoic acid (n=24), linked, N-acetyl-D-glucosamine + 0.00180606 Stearoyllipoteichoic acid (n=24), linked, D-alanine substituted + 0.00180606 Isoheptadecanoyllipoteichoic acid (n=24), linked, D-alanine substituted + 0.00180606 Anteisoheptadecanoyllipoteichoic acid (n=24), linked, D-alanine substituted + 0.00858713 Stearoylcardiolipin (B. subtilis) + 0.00858713 Isoheptadecanoylcardiolipin (B. subtilis) + 0.00858713 Anteisoheptadecanoylcardiolipin (B. subtilis) + Protein biosynthesis + DNA replication + RNA transcription => 45.354 H2O + 41.257 ADP + 41.2491 Phosphate + 0.184895 PPi + 0.00793966 Dimethylbenzimidazole + 0.00793966 Cobinamide + Biomass + 0.00793966 apo-ACP + 0.00722423 Peptidoglycan polymer (n-1 subunits)